Path2Models BMID000000141118: Toluene degradation
Organism: Rhodoferax ferrireducens (strain DSM 15236 / ATCC BAA-621 / T118)
5 reactions and 15 genes.
The model assigns no subsystems; reactions are grouped by the KEGG pathway of their KEGG reaction, so a group may be only a fragment of its pathway. Arrows are two-way because the pipeline did not curate directions.

- H2O + 3-Chloro-2-methyldienelactone ⇌ H(+) + 3-chloro-2-methyl-maleylacetate in the intracellular. dienelactone hydrolase (EC 3.1.1.45), encoded by Rfer_3313 or Rfer_3810.
- H2O + 2-chloro-5-methyl-dienelactone ⇌ H(+) + 2-chloro-5-methyl-maleylacetate in the intracellular. dienelactone hydrolase (EC 3.1.1.-, 3.1.1.45), encoded by Rfer_3313 or Rfer_3810.
- H2O + 3-phenylphenol + NADP(+) ⇌ H(+) + dioxygen + NADPH + toluene in the intracellular. Toluene,NADPH:oxogen oxidoreductase (3-hydroxylating) (EC 1.14.13.-), encoded by Rfer_1157 or Rfer_2672.
- H(+) + NADH(2-) + dioxygen + toluene ⇌ toluene-cis-1,2-dihydrodiol + NAD(+) in the intracellular. toluene,NADH:oxygen oxidoreductase (1,2-hydroxylating) (EC 1.14.12.11), encoded by Rfer_0300.
- H2O + (E)-2-benzylidenesuccinyl-CoA(5-) ⇌ 2-carboxymethyl-3-hydroxyphenylpropionyl-CoA in the intracellular. R05599 (EC 4.2.1.-), encoded by MetaCyc_GHU9_224_MONOMER or MetaCyc_GHU9_325_MONOMER or MetaCyc_GHU9_610_MONOMER or MetaCyc_GHU9_998_MONOMER or MetaCyc_GHU9_1010_MONOMER or MetaCyc_GHU9_1012_MONOMER or MetaCyc_GHU9_1589_MONOMER or MetaCyc_GHU9_1943_MONOMER or MetaCyc_GHU9_2850_MONOMER or MetaCyc_GHU9_4125_MONOMER.

Genes: Rfer_0300, Rfer_3313, Rfer_3810, Rfer_1157, Rfer_2672, MetaCyc_GHU9_224_MONOMER, MetaCyc_GHU9_325_MONOMER, MetaCyc_GHU9_610_MONOMER, MetaCyc_GHU9_998_MONOMER, MetaCyc_GHU9_1010_MONOMER, MetaCyc_GHU9_1012_MONOMER, MetaCyc_GHU9_1589_MONOMER, MetaCyc_GHU9_1943_MONOMER, MetaCyc_GHU9_2850_MONOMER, MetaCyc_GHU9_4125_MONOMER